B. Blattela germanica iCG238 (Fxe/biomodels): Arginine and Proline Metabolism
Organism: an organism or community that the file does not name
13 reactions and 12 genes.

reaction | equation | compartment | EC | gene rule | PMID
ACOTA: acetylornithine transaminase | N2-Acetyl-L-ornithine_C7H14N2O3 + 2-Oxoglutarate ⇌ N-Acetyl-L-glutamate 5-semialdehyde_C7H10NO4 + L-Glutamate_C5H8NO4 | cytosol | 2.6.1.11 | (BLBBGE_315) or (BLBBGE_623) | -
AGPR: N-acetyl-g-glutamyl-phosphate reductase | N-Acetyl-L-glutamate 5-semialdehyde_C7H10NO4 + Nicotinamide adenine dinucleotide phosphate_C21H25N7O17P3 + Phosphate_HO4P ⇌ N-Acetyl-L-glutamyl 5-phosphate_C7H9NO8P + H+_H + Nicotinamide adenine dinucleotide phosphate - reduced_C21H26N7O17P3 | cytosol | 1.2.1.38 | BLBBGE_314 | -
ARGDC: arginine decarboxylase | L-Arginine_C6H15N4O2 + H+_H → Agmatine_C5H16N4 + CO2_CO2 | cytosol | 4.1.1.19 | BLBBGE_060 | -
AGMT: agmatinase | Agmatine_C5H16N4 + H2O_H2O → Putrescine_C4H14N2 + Urea_CH4N2O | cytosol | 3.5.3.11 | BLBBGE_059 | -
NACODA: N-acetylornithine deacetylase | N-Acetyl-L-glutamate 5-semialdehyde_C7H10NO4 + H2O_H2O → Acetate_C2H3O2 + L-Glutamate 5-semialdehyde_C5H9NO3 | cytosol | - | BLBBGE_320 | -
G5SADs: L-glutamate 5-semialdehyde dehydratase (spontaneous) | L-Glutamate 5-semialdehyde_C5H9NO3 → 1-Pyrroline-5-carboxylate + H+_H + H2O_H2O | cytosol | - | - | -
ACODA: acetylornithine deacetylase | N2-Acetyl-L-ornithine_C7H14N2O3 + H2O_H2O → Acetate_C2H3O2 + Ornithine_C5H13N2O2 | cytosol | 3.5.1.16 | BLBBGE_320 | -
OCBT: ornithine carbamoyltransferase | Carbamoyl phosphate_CH2NO5P + Ornithine_C5H13N2O2 → L-Citrulline_C6H13N3O3 + H+_H + Phosphate_HO4P | cytosol | 2.1.3.3 | BLBBGE_318 | -
ARGSS: argininosuccinate synthase | L-Aspartate_C4H6NO4 + ATP_C10H12N5O13P3 + L-Citrulline_C6H13N3O3 → AMP_C10H12N5O7P + N(omega)-(L-Arginino)succinate_C10H17N4O6 + H+_H + Diphosphate_HO7P2 | cytosol | 6.3.4.5 | BLBBGE_313 | -
ARGSL: argininosuccinate lyase | N(omega)-(L-Arginino)succinate_C10H17N4O6 → L-Arginine_C6H15N4O2 + Fumarate_C4H2O4 | cytosol | 4.3.2.1 | BLBBGE_364 | -
CBPS: carbamoyl-phosphate synthase (glutamine-hydrolysing) | 2 ATP_C10H12N5O13P3 + L-Glutamine_C5H10N2O3 + H2O_H2O + Bicarbonate_CHO3 → 2 ADP_C10H12N5O10P2 + Carbamoyl phosphate_CH2NO5P + L-Glutamate_C5H8NO4 + 2 H+_H + Phosphate_HO4P | cytosol | 6.3.5.5 | BLBBGE_316 and BLBBGE_317 | -
ACGS: N-acetylglutamate synthase | Acetyl-CoA_C23H34N7O17P3S + L-Glutamate_C5H8NO4 → N-Acetyl-L-glutamate_C7H9NO5 + Coenzyme A_C21H32N7O16P3S + H+_H | cytosol | 2.3.1.1 | - | -
ACGK: acetylglutamate kinase | N-Acetyl-L-glutamate_C7H9NO5 + ATP_C10H12N5O13P3 → N-Acetyl-L-glutamyl 5-phosphate_C7H9NO8P + ADP_C10H12N5O10P2 | cytosol | 2.7.2.8 | BLBBGE_319 | -